1262751.0 (lanl/friendlyNets): Fructose and mannose metabolism
Organism: Bacteroides sp. CAG:770
8 reactions and 8 genes.
The model file names no subsystems; reactions are grouped by the subsystem or pathway that their identifiers have in BiGG, VMH, KEGG or MetaCyc, so a group may be only a fragment of its pathway.

- D-fructose-1-phosphate ⇌ D-Glyceraldehyde + Glycerone-phosphate in the cytosol. D-Fructose 1-phosphate D-glyceraldehyde-3-phosphate-lyase (EC 4.1.2.13), encoded by CDC65374.1.
- GDP-L-fucose + NADP ⇌ NADPH + H+ + GDP-4-dehydro-D-rhamnose in the cytosol. GDP-L-fucose:NADP+ 4-oxidoreductase (3,5-epimerizing) (EC 1.1.1.271), encoded by CDC65687.1.
- D-Mannitol + NAD ⇌ D-Fructose + NADH + H+ in the cytosol. D-Mannitol:NAD+ 2-oxidoreductase (EC 1.1.1.11, 1.1.1.124, 1.1.1.138), encoded by CDC64154.1.
- D-mannose-6-phosphate ⇌ D-Mannose1-phosphate in the cytosol. D-Mannose 6-phosphate 1,6-phosphomutase (EC 5.4.2.8), encoded by CDC63746.1 or CDC65618.1.
- D-Mannose1-phosphate + GTP → PPi + GDP-mannose in the cytosol. GTP:alpha-D-mannose-1-phosphate guanylyltransferase (EC 2.7.7.13), encoded by CDC64670.1 or CDC63897.1.
- GDP-mannose → H2O + GDP-4-dehydro-D-rhamnose in the cytosol. GDP-mannose 4,6-hydro-lyase (GDP-4-dehydro-6-deoxy-D-mannose-forming) (EC 4.2.1.47), encoded by CDC64247.1.
- GDP + D-Mannose1-phosphate → Phosphate + GDP-mannose in the cytosol. GDP:D-mannose-1-phosphate guanylyltransferase (EC 2.7.7.22), encoded by CDC64670.1 or CDC63897.1.
- D-mannose-6-phosphate → 6-O-phosphonato-beta-D-fructofuranose in the cytosol. D-mannose-6-phosphate aldose-ketose-isomerase (EC 5.3.1.8), no gene assigned.